One subsystem of Path2Models BMID000000142384, a genome-scale metabolic model of Eubacterium rectale DSM 17629: 2 reactions and 2 genes.
The model assigns no subsystems; reactions are grouped by the KEGG pathway of their KEGG reaction, so a group may be only a fragment of its pathway. Arrows are two-way because the pipeline did not curate directions.

reaction | equation | compartment | EC | gene rule | PMID
4-hydroxy-2-oxopentanoate pyruvate-lyase (acetaldehyde-forming) | pyruvate + acetaldehyde <-> 4-hydroxy-2-oxopentanoate | intracellular | 4.1.3.39 | EUR_08580 or EUR_22860 | -
R05298 | pyruvate + propanal <-> 4-hydroxy-2-oxohexanoate | intracellular | 4.1.3.-, 4.1.3.39 | EUR_08580 or EUR_22860 | -

Genes: EUR_08580, EUR_22860

Subsystem: Xylene degradation